filtered-Reactions.tbl (DriesClose/Validation-PaRMMoSaHN): L-glutamine biosynthesis III
Organism: an organism or community that the file does not name
8 reactions and 3 genes.

- Pyruvate + ATP + Phosphate -> 2 H+ + AMP + PPi + Phosphoenolpyruvate in the cytosol. ATP:pyruvate,phosphate phosphotransferase (EC 2.7.9.1), encoded by NOEMGP_21845.
- Citrate <-> Isocitrate in the cytosol. citrate hydroxymutase (EC 4.2.1.3, 4.2.1.4), encoded by NOEMGP_00490 or NOEMGP_01900.
- Isocitrate <-> H2O + cis-Aconitate in the cytosol. isocitrate hydro-lyase (cis-aconitate-forming) (EC 4.2.1.3, 4.2.1.4), encoded by NOEMGP_00490 or NOEMGP_01900.
- Citrate <-> H2O + cis-Aconitate in the cytosol. citrate hydro-lyase (cis-aconitate-forming) (EC 4.2.1.3, 4.2.1.4), encoded by NOEMGP_00490 or NOEMGP_01900.
- D-threo-Isocitric acid <-> H2O + cis-Aconitate in the cytosol. isocitrate hydro-lyase (cis-aconitate-forming) (EC 4.2.1.3, 4.2.1.4), encoded by NOEMGP_00490 or NOEMGP_01900.
- D-erythro-Isocitric acid <-> H2O + cis-Aconitate in the cytosol. isocitrate hydro-lyase (cis-aconitate-forming) (EC 4.2.1.3, 4.2.1.4), encoded by NOEMGP_00490 or NOEMGP_01900.
- Citrate <-> D-threo-Isocitric acid in the cytosol. citrate hydroxymutase (EC 4.2.1.3, 4.2.1.4), encoded by NOEMGP_00490 or NOEMGP_01900.
- Citrate <-> D-erythro-Isocitric acid in the cytosol. citrate hydroxymutase (EC 4.2.1.3, 4.2.1.4), encoded by NOEMGP_00490 or NOEMGP_01900.

Genes: NOEMGP_21845, NOEMGP_00490, NOEMGP_01900